Pathway: Biosynthesis of nucleotide sugars - Periweissella cryptocerci
KEGG pathway wei01250
Organism: Periweissella cryptocerci (Prokaryotes > Bacteria > Bacilli > Periweissella)
Genes are placed on KEGG's reference pathway by orthology. The organism may not use every step.
Only part of this genome's gene assignments is listed here.
Class: Pathway map

UDP-MurNAc biosynthesis, Fru-6P => UDP-MurNAc (module M00995, complete in this genome)
1) D-Fructose 6-phosphate => D-Glucosamine 6-phosphate. L-Glutamine + D-Fructose 6-phosphate <=> L-Glutamate + D-Glucosamine 6-phosphate (R00768, EC 2.6.1.16). Catalysed by glutamine---fructose-6-phosphate transaminase (isomerizing): glmS (EQG49_03850).
2) D-Glucosamine 6-phosphate => alpha-D-Glucosamine 1-phosphate. alpha-D-Glucosamine 1-phosphate <=> D-Glucosamine 6-phosphate (R02060, EC 5.4.2.10). Catalysed by phosphoglucosamine mutase: EQG49_03855.
3) alpha-D-Glucosamine 1-phosphate => N-Acetyl-alpha-D-glucosamine 1-phosphate. Acetyl-CoA + alpha-D-Glucosamine 1-phosphate <=> CoA + N-Acetyl-alpha-D-glucosamine 1-phosphate (R05332, EC 2.3.1.157). Catalysed by bifunctional UDP-N-acetylglucosamine pyrophosphorylase / glucosamine-1-phosphate N-acetyltransferase: glmU (EQG49_06490).
4) N-Acetyl-alpha-D-glucosamine 1-phosphate => UDP-N-acetyl-alpha-D-glucosamine. UTP + N-Acetyl-alpha-D-glucosamine 1-phosphate <=> Diphosphate + UDP-N-acetyl-alpha-D-glucosamine (R00416, EC 2.7.7.23). Catalysed by bifunctional UDP-N-acetylglucosamine pyrophosphorylase / glucosamine-1-phosphate N-acetyltransferase: glmU.
5) UDP-N-acetyl-alpha-D-glucosamine => UDP-N-acetyl-3-(1-carboxyvinyl)-D-glucosamine. Phosphoenolpyruvate + UDP-N-acetyl-alpha-D-glucosamine <=> UDP-N-acetyl-3-(1-carboxyvinyl)-D-glucosamine + Orthophosphate (R00660, EC 2.5.1.7). Catalysed by UDP-N-acetylglucosamine 1-carboxyvinyltransferase: EQG49_08205.
6) UDP-N-acetyl-3-(1-carboxyvinyl)-D-glucosamine => UDP-N-acetylmuramate. UDP-N-acetylmuramate + NAD+ <=> UDP-N-acetyl-3-(1-carboxyvinyl)-D-glucosamine + NADH + H+ (R03191, EC 1.3.1.98). Catalysed by UDP-N-acetylmuramate dehydrogenase: murB (EQG49_03710). Alternatively: UDP-N-acetylmuramate + NADP+ <=> UDP-N-acetyl-3-(1-carboxyvinyl)-D-glucosamine + NADPH + H+ (R03192, EC 1.3.1.98). Catalysed by UDP-N-acetylmuramate dehydrogenase: murB.

UDP-Glc biosynthesis, Glc => UDP-Glc (module M00549, complete in this genome)
1) alpha-D-Glucose => alpha-D-Glucose 6-phosphate. ATP + alpha-D-Glucose <=> ADP + alpha-D-Glucose 6-phosphate (R01786, EC 2.7.1.2). Catalysed by glucokinase: EQG49_02035.
2) alpha-D-Glucose 6-phosphate => D-Glucose 1-phosphate. D-Glucose 1-phosphate <=> alpha-D-Glucose 6-phosphate (R00959, EC 5.4.2.2). Catalysed by phosphoglucomutase: EQG49_05135.
3) D-Glucose 1-phosphate => UDP-glucose. UTP + D-Glucose 1-phosphate <=> Diphosphate + UDP-glucose (R00289, EC 2.7.7.9). Catalysed by UTP--glucose-1-phosphate uridylyltransferase: galU (EQG49_05170).

UDP-Galf biosynthesis, UDP-Glc => UDP-Galf (module M01004, complete in this genome)
1) UDP-glucose <=> UDP-alpha-D-galactose (R00291, EC 5.1.3.2). Catalysed by UDP-glucose 4-epimerase: galE (EQG49_08845).
2) UDP-alpha-D-galactose <=> UDP-alpha-D-galactofuranose (R00505, EC 5.4.99.9). Catalysed by UDP-galactopyranose mutase: glf (EQG49_03555).

Further reactions
D-Fructose 6-phosphate <=> D-Mannose 6-phosphate. D-Mannose 6-phosphate <=> D-Fructose 6-phosphate (R00772, EC 5.3.1.8). Catalysed by mannose-6-phosphate isomerase: manA (EQG49_03805).
D-Glucose 1-phosphate => ADP-glucose. ATP + D-Glucose 1-phosphate <=> Diphosphate + ADP-glucose (R00948, EC 2.7.7.27). Catalysed by glucose-1-phosphate adenylyltransferase: EQG49_07720, glgD (EQG49_07725).
alpha-D-Glucose 6-phosphate <=> D-Fructose 6-phosphate (R13199, EC 5.3.1.9). Catalysed by glucose-6-phosphate isomerase: EQG49_09050.
UDP-L-arabinose <=> UDP-L-arabinofuranose (R09009, EC 5.4.99.9). Catalysed by UDP-galactopyranose mutase: glf.
D-Fructose => D-Fructose 6-phosphate. ATP + D-Fructose <=> ADP + D-Fructose 6-phosphate (R00760, EC 2.7.1.4). Catalysed by fructokinase: EQG49_03990, EQG49_08325.

Modules complete in this genome
UDP-Glc biosynthesis, Glc => UDP-Glc (M00549)
UDP-GlcNAc biosynthesis, prokaryotes, Fru-6P => UDP-GlcNAc (M00909)
UDP-MurNAc biosynthesis, Fru-6P => UDP-MurNAc (M00995)
UDP-Galf biosynthesis, UDP-Glc => UDP-Galf (M01004)
